AGORA2 Bacillus cereus F: Glycerophospholipid metabolism (part 1 of 2)
Organism: Bacillus cereus F
201 reactions and 81 genes.

1. 14-methyl-hexa-decanoyl-ACP[acyl-carrier-protein] transferase (AIHPDCOATA), EC 2.3.1.180
   14-methyl-hexa-decanoyl-ACP + CoA ⇌ acyl carrier protein + fa12coa,Anteiso-C17:0 CoA Anteisoheptadecanoyl-CoA  (cytosol)
   Genes: MW1_RS18630 or WP_016718307.1

2. 2-methylbutanoyl-CoA[acyl-carrier-protein] transferase (2MBCOATA), EC 2.3.1.180
   2-methylbutanoyl-CoA(4-) + acyl carrier protein ⇌ 2-methylbutanoyl-ACP,2-methylbutyryl-ACP + CoA  (cytosol)
   Genes: MW1_RS18630 or WP_016718307.1

3. 12-methyl-tetra-decanoyl-ACP[acyl-carrier-protein] transferase (AIPDCOATA), EC 2.3.1.180
   12-methyl-tetra-decanoyl-ACP + CoA ⇌ acyl carrier protein + fa4coa,Anteiso-C15:0 CoA Anteisopentadecanoyl-CoA  (cytosol)
   Genes: WP_016718307.1 or MW1_RS18630

4. 2-methylpropionyl-CoA[acyl-carrier-protein] transferase (IBCOATA), EC 2.3.1.180
   acyl carrier protein + isobutyryl-CoA(4-) ⇌ 2-methylpropionyl-ACP,isobutyryl-ACP + CoA  (cytosol)
   Genes: MW1_RS18630 or WP_016718307.1

5. 14-methyl-pentadecanoyl-ACP[acyl-carrier-protein] transferase (IHDCOATA), EC 2.3.1.180
   14-methyl-pentadecanoyl-ACP + CoA ⇌ acyl carrier protein + fa6coa,Iso-C16:0 CoA Isohexadecanoyl-CoA  (cytosol)
   Genes: MW1_RS18630 or WP_016718307.1

6. 15-methyl-hexa-decanoyl-ACP[acyl-carrier-protein] transferase (IHPDCOATA), EC 2.3.1.180
   15-methyl-hexa-decanoyl-ACP + CoA ⇌ acyl carrier protein + fa11coa, Iso-C17:0 CoA Isoheptadecanoyl-CoA  (cytosol)
   Genes: WP_016718307.1 or MW1_RS18630

7. 13-methyl-tetra-decanoyl-ACP[acyl-carrier-protein] transferase (IPDCOATA), EC 2.3.1.180
   13-methyl-tetra-decanoyl-ACP + CoA ⇌ acyl carrier protein + fa3coa,Iso-C15:0 CoA Isopentadecanoyl-CoA  (cytosol)
   Genes: MW1_RS18630 or WP_016718307.1

8. 12-methyl-tridecanoyl-ACP[acyl-carrier-protein] transferase (ITDCOATA), EC 2.3.1.180
   12-methyl-tridecanoyl-ACP + CoA ⇌ acyl carrier protein + fa1coa,Iso-C14:0 CoA Isotetradecanoyl-CoA  (cytosol)
   Genes: MW1_RS18630 or WP_016718307.1

9. 3-methylbutanoyl-CoA[acyl-carrier-protein] transferase (IVCOATA), EC 2.3.1.180
   acyl carrier protein + Isovaleryl-CoA ⇌ 3-methylbutanoyl-ACP,isovaleryl-ACP + CoA  (cytosol)
   Genes: WP_016718307.1 or MW1_RS18630

10. hexadecanoyl-ACP[acyl-carrier-protein] transferase (PMTCOATA), EC 2.3.1.180
   CoA + Palmitoyl-ACP (n-C16:0ACP) ⇌ acyl carrier protein + Palmitoyl-CoA (n-C16:0CoA)  (cytosol)
   Genes: MW1_RS18630 or WP_016718307.1

11. stearyl-ACP[acyl-carrier-protein] transferase (STCOATA), EC 2.3.1.180
   CoA + Octadecanoyl-ACP (n-C18:0ACP) ⇌ acyl carrier protein + Stearoyl-CoA (n-C18:0CoA)  (cytosol)
   Genes: MW1_RS18630 or WP_016718307.1

12. tetradecanoyl-ACP[acyl-carrier-protein] transferase (TDCOATA), EC 2.3.1.180
   CoA + Myristoyl-ACP (n-C14:0ACP) ⇌ acyl carrier protein + Tetradecanoyl-CoA (n-C14:0CoA)  (cytosol)
   Genes: WP_016718307.1 or MW1_RS18630

13. myristoyl-1-acylglycerol-3-phosphate O-acyltransferase (ACOAAGPAT140), EC 2.3.1.51
   1-tetradecanoyl-sn-glycerol 3-phosphate + Tetradecanoyl-CoA (n-C14:0CoA) → CoA + 1,2-ditetradecanoyl-sn-glycerol 3-phosphate  (cytosol)
   Genes: WP_000277773.1 or MW1_RS01045 or MW1_RS11060 or WP_000616585.1

14. CDP-diacylglycerol synthetase (n-C14:0) (DASYN140), EC 2.7.7.41
   CTP + H+ + 1,2-ditetradecanoyl-sn-glycerol 3-phosphate → CDP-1,2-ditetradecanoylglycerol + Diphosphate  (cytosol)
   Genes: WP_000813584.1 or MW1_RS18480

15. Phosphatidylglycerol synthase (n-C14:0) (PGSA140), EC 2.7.8.5
   CDP-1,2-ditetradecanoylglycerol + Glycerol 3-phosphate → CMP + H+ + Phosphatidylglycerophosphate (ditetradecanoyl, n-C14:0)  (cytosol)
   Genes: WP_016718296.1 or MW1_RS18280

16. phosphatidylglycerol phosphate phosphatase (n-C14:0) (PGPP140), EC 3.1.3.27
   H2O + Phosphatidylglycerophosphate (ditetradecanoyl, n-C14:0) → Phosphatidylglycerol (ditetradecanoyl, n-C14:0) + phosphate  (cytosol)
   Genes: WP_000665103.1 or (MW1_RS23855 or MW1_RS06770 or MW1_RS11390)

17. myristoyl-cardiolipin synthase (CLPNS140), EC 2.7.8.-
   2 Phosphatidylglycerol (ditetradecanoyl, n-C14:0) ⇌ cardiolipin (tetratetradecanoyl, n-C14:0) + Glycerol  (cytosol)
   Genes: MW1_RS10310 or MW1_RS09070 or MW1_RS26860 or MW1_RS03060 or MW1_RS06310

18. palmitoyl-cardiolipin synthase (CLPNS160), EC 2.7.8.-
   2 Phosphatidylglycerol (dihexadecanoyl, n-C16:0) ⇌ cardiolipin (tetrahexadecanoyl, n-C16:0) + Glycerol  (cytosol)
   Genes: MW1_RS26860 or MW1_RS03060 or MW1_RS06310 or MW1_RS10310 or MW1_RS09070

19. stearoyl-cardiolipin synthase (CLPNS180), EC 2.7.8.-
   2 Phosphatidylglycerol (dioctadecanoyl, n-C18:0) ⇌ cardiolipin (tetraoctadecanoyl, n-C18:0) + Glycerol  (cytosol)
   Genes: MW1_RS09070 or MW1_RS10310 or MW1_RS06310 or MW1_RS03060 or MW1_RS26860

20. anteisopentadecanoyl-cardiolipin synthase (CLPNSAI15), EC 2.7.8.-
   2 Phosphatidylglycerol (12-methyl-tetradecanoyl, anteiso-C15) ⇌ cardiolipin (12-methyl-tetradecanoyl, anteiso-C15) + Glycerol  (cytosol)
   Genes: MW1_RS09070 or MW1_RS10310 or MW1_RS06310 or MW1_RS03060 or MW1_RS26860

21. anteisoheptadecanoyl-cardiolipin synthase (CLPNSAI17), EC 2.7.8.-
   2 Phosphatidylglycerol (14-methyl-hexadecanoyl, anteiso-C17) ⇌ cardiolipin (14-methyl-hexadecanoyl, anteiso-C17) + Glycerol  (cytosol)
   Genes: MW1_RS09070 or MW1_RS10310 or MW1_RS06310 or MW1_RS03060 or MW1_RS26860

22. isotetradecanoyl-cardiolipin synthase (CLPNSI14), EC 2.7.8.-
   2 Phosphatidylglycerol (12-methyltridecanoyl, iso-C14) ⇌ cardiolipin (12-methyl-tridecanoyl, iso-C14) + Glycerol  (cytosol)
   Genes: MW1_RS10310 or MW1_RS09070 or MW1_RS26860 or MW1_RS03060 or MW1_RS06310

23. isopentadecanoyl-cardiolipin synthase (CLPNSI15), EC 2.7.8.-
   2 Phosphatidylglycerol (13-methyltetradecanoyl, iso-C15) ⇌ cardiolipin (13-methyl-tetradecanoyl, iso-C15) + Glycerol  (cytosol)
   Genes: MW1_RS10310 or MW1_RS09070 or MW1_RS26860 or MW1_RS03060 or MW1_RS06310

24. isohexadecanoyl-cardiolipin synthase (CLPNSI16), EC 2.7.8.-
   2 Phosphatidylglycerol (14-methylpentadecanoyl, iso-C16) ⇌ cardiolipin (14-methyl-pentadecanoyl, iso-C16) + Glycerol  (cytosol)
   Genes: MW1_RS26860 or MW1_RS03060 or MW1_RS06310 or MW1_RS10310 or MW1_RS09070

25. isoheptadecanoyl-cardiolipin synthase (CLPNSI17), EC 2.7.8.-
   2 Phosphatidylglycerol (15-methyl-hexadecanoyl, iso-C17) ⇌ cardiolipin (15-methyl-hexadecanoyl, iso-C17) + Glycerol  (cytosol)
   Genes: MW1_RS26860 or MW1_RS06310 or MW1_RS03060 or MW1_RS10310 or MW1_RS09070

26. Glycerol Kinase (GLYK), EC 2.7.1.30
   ATP + Glycerol → ADP + Glycerol 3-phosphate + H+  (cytosol)
   Genes: MW1_RS05145 or WP_000759987.1

27. glycerol-3-phosphate acyltransferase (C12:0) (G3PAT120), EC 2.3.1.15
   Dodecanoyl-ACP (n-C12:0ACP) + Glycerol 3-phosphate → 1-acyl-sn-glycerol 3-phosphate(2-) + acyl carrier protein  (cytosol)
   Genes: (WP_000610849.1 or WP_000258965.1) or (MW1_RS17420 and MW1_RS18635)

28. 1-tetradecanoyl-sn-glycerol 3-phosphate O-acyltransferase (n-C12:0) (AGPAT120), EC 2.3.1.51
   1-acyl-sn-glycerol 3-phosphate(2-) + Dodecanoyl-ACP (n-C12:0ACP) → acyl carrier protein + 1,2-didodecanoyl-sn-glycerol 3-phosphate  (cytosol)
   Genes: WP_000277773.1 or MW1_RS01045 or WP_000616585.1 or MW1_RS11060

29. CDP-diacylglycerol synthetase (n-C12:0) (DASYN120), EC 2.7.7.41
   CTP + H+ + 1,2-didodecanoyl-sn-glycerol 3-phosphate → CDP-1,2-didodecanoylglycerol + Diphosphate  (cytosol)
   Genes: WP_000813584.1 or MW1_RS18480

30. Phosphatidylglycerol synthase (n-C12:0) (PGSA120), EC 2.7.8.5
   CDP-1,2-didodecanoylglycerol + Glycerol 3-phosphate → CMP + H+ + Phosphatidylglycerophosphate (didodecanoyl, n-C12:0)  (cytosol)
   Genes: MW1_RS18280 or WP_016718296.1

31. phosphatidylglycerol phosphate phosphatase (n-C14:0) (PGPP120), EC 3.1.3.27
   H2O + Phosphatidylglycerophosphate (didodecanoyl, n-C12:0) → Phosphatidylglycerol (didodecanoyl, n-C12:0) + phosphate  (cytosol)
   Genes: WP_000665103.1 or (MW1_RS11390 or MW1_RS06770 or MW1_RS23855)

32. Phosphatidylserine syntase (n-C12:0) (PSSA120), EC 2.7.8.8
   CDP-1,2-didodecanoylglycerol + L-serine → CMP + H+ + phosphatidylserine (didodecanoyl, n-C12:0)  (cytosol)
   Genes: WP_000285422.1 or MW1_RS04755 or WP_033678302.1 or MW1_RS07420

33. Phosphatidylserine decarboxylase (n-C12:0) (PSD120), EC 4.1.1.65
   H+ + phosphatidylserine (didodecanoyl, n-C12:0) → CO2 + phosphatidylethanolamine (didodecanoyl, n-C12:0)  (cytosol)
   Genes: WP_016718503.1 or MW1_RS21470

34. Lysophospholipase L1 (2-acylglycerophosphotidate, n-C12:0) (LPLIPAL1A120), EC 3.1.1.5
   1-acyl-sn-glycerol 3-phosphate(2-) + H2O → laurate + Glycerol 3-phosphate + H+  (cytosol)
   Genes: MW1_RS23845

35. glycerol-3-phosphate acyltransferase (C14:0) (G3PAT140), EC 2.3.1.15
   Glycerol 3-phosphate + Myristoyl-ACP (n-C14:0ACP) → 1-tetradecanoyl-sn-glycerol 3-phosphate + acyl carrier protein  (cytosol)
   Genes: (WP_000258965.1 or WP_000610849.1) or (MW1_RS17420 and MW1_RS18635)

36. 1-tetradecanoyl-sn-glycerol 3-phosphate O-acyltransferase (n-C14:0) (AGPAT140), EC 2.3.1.51
   1-tetradecanoyl-sn-glycerol 3-phosphate + Myristoyl-ACP (n-C14:0ACP) → acyl carrier protein + 1,2-ditetradecanoyl-sn-glycerol 3-phosphate  (cytosol)
   Genes: MW1_RS11060 or WP_000616585.1 or MW1_RS01045 or WP_000277773.1

37. Lysophospholipase L1 (2-acylglycerophosphotidate, n-C14:0) (LPLIPAL1A140), EC 3.1.1.5
   1-tetradecanoyl-sn-glycerol 3-phosphate + H2O → Glycerol 3-phosphate + H+ + tetradecanoate (n-C14:0)  (cytosol)
   Genes: MW1_RS23845

38. glycerol-3-phosphate acyltransferase (C14:1) (G3PAT141), EC 2.3.1.15
   Glycerol 3-phosphate + cis-tetradec-7-enoyl-[acyl-carrier protein] (n-C14:1) → 1-tetradec-7-enoyl-sn-glycerol 3-phosphate + acyl carrier protein  (cytosol)
   Genes: (WP_000258965.1 or WP_000610849.1) or (MW1_RS17420 and MW1_RS18635)

39. 1-tetradec-7-enoyl-sn-glycerol 3-phosphate O-acyltransferase (n-C14:1) (AGPAT141), EC 2.3.1.51
   1-tetradec-7-enoyl-sn-glycerol 3-phosphate + cis-tetradec-7-enoyl-[acyl-carrier protein] (n-C14:1) → acyl carrier protein + 1,2-ditetradec-7-enoyl-sn-glycerol 3-phosphate  (cytosol)
   Genes: WP_000616585.1 or MW1_RS11060 or WP_000277773.1 or MW1_RS01045

40. CDP-diacylglycerol synthetase (n-C14:1) (DASYN141), EC 2.7.7.41
   CTP + H+ + 1,2-ditetradec-7-enoyl-sn-glycerol 3-phosphate → CDP-1,2-ditetradec-7-enoylglycerol + Diphosphate  (cytosol)
   Genes: MW1_RS18480 or WP_000813584.1

41. Phosphatidylglycerol synthase (n-C14:1) (PGSA141), EC 2.7.8.5
   CDP-1,2-ditetradec-7-enoylglycerol + Glycerol 3-phosphate → CMP + H+ + Phosphatidylglycerophosphate (ditetradec-7-enoyl, n-C14:1)  (cytosol)
   Genes: WP_016718296.1 or MW1_RS18280

42. phosphatidylglycerol phosphate phosphatase (n-C14:1) (PGPP141), EC 3.1.3.27
   H2O + Phosphatidylglycerophosphate (ditetradec-7-enoyl, n-C14:1) → Phosphatidylglycerol (ditetradec-7-enoyl, n-C14:1) + phosphate  (cytosol)
   Genes: WP_000665103.1 or (MW1_RS23855 or MW1_RS06770 or MW1_RS11390)

43. Phosphatidylserine syntase (n-C14:1) (PSSA141), EC 2.7.8.8
   CDP-1,2-ditetradec-7-enoylglycerol + L-serine → CMP + H+ + phosphatidylserine (ditetradec-7-enoyl, n-C14:1)  (cytosol)
   Genes: MW1_RS04755 or WP_000285422.1 or MW1_RS07420 or WP_033678302.1

44. Phosphatidylserine decarboxylase (n-C14:1) (PSD141), EC 4.1.1.65
   H+ + phosphatidylserine (ditetradec-7-enoyl, n-C14:1) → CO2 + phosphatidylethanolamine (ditetradec-7-enoyl, n-C14:1)  (cytosol)
   Genes: MW1_RS21470 or WP_016718503.1

45. Lysophospholipase L1 (2-acylglycerophosphotidate, n-C14:1) (LPLIPAL1A141), EC 3.1.1.5
   1-tetradec-7-enoyl-sn-glycerol 3-phosphate + H2O → Glycerol 3-phosphate + H+ + tetradecenoate (n-C14:1)  (cytosol)
   Genes: MW1_RS23845

46. glycerol-3-phosphate acyltransferase (C16:0) (G3PAT160), EC 2.3.1.15
   Glycerol 3-phosphate + Palmitoyl-ACP (n-C16:0ACP) → 1-hexadecanoyl-sn-glycerol 3-phosphate + acyl carrier protein  (cytosol)
   Genes: (WP_000258965.1 or WP_000610849.1) or (MW1_RS17420 and MW1_RS18635)

47. palmitoyl-1-acylglycerol-3-phosphate O-acyltransferase (ACOAAGPAT160), EC 2.3.1.51
   1-hexadecanoyl-sn-glycerol 3-phosphate + Palmitoyl-CoA (n-C16:0CoA) → CoA + 1,2-dihexadecanoyl-sn-glycerol 3-phosphate  (cytosol)
   Genes: WP_000277773.1 or MW1_RS01045 or MW1_RS11060 or WP_000616585.1

48. CDP-diacylglycerol synthetase (n-C16:0) (DASYN160), EC 2.7.7.41
   CTP + H+ + 1,2-dihexadecanoyl-sn-glycerol 3-phosphate → CDP-1,2-dihexadecanoylglycerol + Diphosphate  (cytosol)
   Genes: MW1_RS18480 or WP_000813584.1

49. Phosphatidylglycerol synthase (n-C16:0) (PGSA160), EC 2.7.8.5
   CDP-1,2-dihexadecanoylglycerol + Glycerol 3-phosphate → CMP + H+ + Phosphatidylglycerophosphate (dihexadecanoyl, n-C16:0)  (cytosol)
   Genes: WP_016718296.1 or MW1_RS18280

50. phosphatidylglycerol phosphate phosphatase (n-C16:0) (PGPP160), EC 3.1.3.27
   H2O + Phosphatidylglycerophosphate (dihexadecanoyl, n-C16:0) → Phosphatidylglycerol (dihexadecanoyl, n-C16:0) + phosphate  (cytosol)
   Genes: WP_000665103.1 or (MW1_RS11390 or MW1_RS06770 or MW1_RS23855)

51. Phosphatidylserine syntase (n-C16:0) (PSSA160), EC 2.7.8.8
   CDP-1,2-dihexadecanoylglycerol + L-serine → CMP + H+ + phosphatidylserine (dihexadecanoyl, n-C16:0)  (cytosol)
   Genes: MW1_RS04755 or WP_000285422.1 or MW1_RS07420 or WP_033678302.1

52. Phosphatidylserine decarboxylase (n-C16:0) (PSD160), EC 4.1.1.65
   H+ + phosphatidylserine (dihexadecanoyl, n-C16:0) → CO2 + phosphatidylethanolamine (dihexadecanoyl, n-C16:0)  (cytosol)
   Genes: MW1_RS21470 or WP_016718503.1

53. 1-hexadecanoyl-sn-glycerol 3-phosphate O-acyltransferase (n-C16:0) (AGPAT160), EC 2.3.1.51
   1-hexadecanoyl-sn-glycerol 3-phosphate + Palmitoyl-ACP (n-C16:0ACP) → acyl carrier protein + 1,2-dihexadecanoyl-sn-glycerol 3-phosphate  (cytosol)
   Genes: MW1_RS11060 or WP_000616585.1 or MW1_RS01045 or WP_000277773.1

54. Lysophospholipase L1 (2-acylglycerophosphotidate, n-C16:0) (LPLIPAL1A160), EC 3.1.1.5
   1-hexadecanoyl-sn-glycerol 3-phosphate + H2O → Glycerol 3-phosphate + H+ + Hexadecanoate (n-C16:0)  (cytosol)
   Genes: MW1_RS23845

55. glycerol-3-phosphate acyltransferase (C16:1) (G3PAT161), EC 2.3.1.15
   Glycerol 3-phosphate + cis-hexadec-9-enoyl-[acyl-carrier protein] (n-C16:1) → 1-hexadec-9-enoyl-sn-glycerol 3-phosphate + acyl carrier protein  (cytosol)
   Genes: (WP_000258965.1 or WP_000610849.1) or (MW1_RS18635 and MW1_RS17420)

56. 1-hexadec-7-enoyl-sn-glycerol 3-phosphate O-acyltransferase (n-C16:1) (AGPAT161), EC 2.3.1.51
   1-hexadec-9-enoyl-sn-glycerol 3-phosphate + cis-hexadec-9-enoyl-[acyl-carrier protein] (n-C16:1) → acyl carrier protein + 1,2-dihexadec-9-enoyl-sn-glycerol 3-phosphate  (cytosol)
   Genes: MW1_RS11060 or WP_000616585.1 or MW1_RS01045 or WP_000277773.1

57. CDP-diacylglycerol synthetase (n-C16:1) (DASYN161), EC 2.7.7.41
   CTP + H+ + 1,2-dihexadec-9-enoyl-sn-glycerol 3-phosphate → CDP-1,2-dihexadec-9-enoylglycerol + Diphosphate  (cytosol)
   Genes: WP_000813584.1 or MW1_RS18480

58. Phosphatidylglycerol synthase (n-C16:1) (PGSA161), EC 2.7.8.5
   CDP-1,2-dihexadec-9-enoylglycerol + Glycerol 3-phosphate → CMP + H+ + Phosphatidylglycerophosphate (dihexadec-9-enoyl, n-C16:1)  (cytosol)
   Genes: WP_016718296.1 or MW1_RS18280

59. phosphatidylglycerol phosphate phosphatase (n-C16:1) (PGPP161), EC 3.1.3.27
   H2O + Phosphatidylglycerophosphate (dihexadec-9-enoyl, n-C16:1) → Phosphatidylglycerol (dihexadec-9-enoyl, n-C16:1) + phosphate  (cytosol)
   Genes: WP_000665103.1 or (MW1_RS23855 or MW1_RS06770 or MW1_RS11390)

60. Phosphatidylserine syntase (n-C16:1) (PSSA161), EC 2.7.8.8
   CDP-1,2-dihexadec-9-enoylglycerol + L-serine → CMP + H+ + phosphatidylserine (dihexadec-9-enoyl, n-C16:1)  (cytosol)
   Genes: MW1_RS04755 or WP_000285422.1 or WP_033678302.1 or MW1_RS07420

61. Phosphatidylserine decarboxylase (n-C16:1) (PSD161), EC 4.1.1.65
   H+ + phosphatidylserine (dihexadec-9-enoyl, n-C16:1) → CO2 + phosphatidylethanolamine (dihexadec-9enoyl, n-C16:1)  (cytosol)
   Genes: MW1_RS21470 or WP_016718503.1

62. Lysophospholipase L1 (2-acylglycerophosphotidate, n-C16:1) (LPLIPAL1A161), EC 3.1.1.5
   1-hexadec-9-enoyl-sn-glycerol 3-phosphate + H2O → Glycerol 3-phosphate + H+ + Hexadecenoate (n-C16:1)  (cytosol)
   Genes: MW1_RS23845

63. glycerol-3-phosphate acyltransferase (C18:0) (G3PAT180), EC 2.3.1.15
   Glycerol 3-phosphate + Octadecanoyl-ACP (n-C18:0ACP) → 1-octadecanoyl-sn-glycerol 3-phosphate + acyl carrier protein  (cytosol)
   Genes: (WP_000610849.1 or WP_000258965.1) or (MW1_RS17420 and MW1_RS18635)

64. stearoyl-1-acylglycerol-3-phosphate O-acyltransferase (ACOAAGPAT180), EC 2.3.1.51
   1-octadecanoyl-sn-glycerol 3-phosphate + Stearoyl-CoA (n-C18:0CoA) → CoA + 1,2-dioctadecanoyl-sn-glycerol 3-phosphate  (cytosol)
   Genes: WP_000277773.1 or MW1_RS01045 or MW1_RS11060 or WP_000616585.1

65. CDP-diacylglycerol synthetase (n-C18:0) (DASYN180), EC 2.7.7.41
   CTP + H+ + 1,2-dioctadecanoyl-sn-glycerol 3-phosphate → CDP-1,2-dioctadecanoylglycerol + Diphosphate  (cytosol)
   Genes: MW1_RS18480 or WP_000813584.1

66. Phosphatidylglycerol synthase (n-C18:0) (PGSA180), EC 2.7.8.5
   CDP-1,2-dioctadecanoylglycerol + Glycerol 3-phosphate → CMP + H+ + Phosphatidylglycerophosphate (dioctadecanoyl, n-C18:0)  (cytosol)
   Genes: MW1_RS18280 or WP_016718296.1

67. phosphatidylglycerol phosphate phosphatase (n-C18:0) (PGPP180), EC 3.1.3.27
   H2O + Phosphatidylglycerophosphate (dioctadecanoyl, n-C18:0) → Phosphatidylglycerol (dioctadecanoyl, n-C18:0) + phosphate  (cytosol)
   Genes: WP_000665103.1 or (MW1_RS06770 or MW1_RS11390 or MW1_RS23855)

68. Phosphatidylserine syntase (n-C18:0) (PSSA180), EC 2.7.8.8
   CDP-1,2-dioctadecanoylglycerol + L-serine → CMP + H+ + phosphatidylserine (dioctadecanoyl, n-C18:0)  (cytosol)
   Genes: MW1_RS04755 or WP_000285422.1 or MW1_RS07420 or WP_033678302.1

69. Phosphatidylserine decarboxylase (n-C18:0) (PSD180), EC 4.1.1.65
   H+ + phosphatidylserine (dioctadecanoyl, n-C18:0) → CO2 + phosphatidylethanolamine (dioctadecanoyl, n-C18:0)  (cytosol)
   Genes: WP_016718503.1 or MW1_RS21470

70. Phosphatidate phosphatase (n-C18:0) (PAPA180), EC 3.1.3.4
   H2O + 1,2-dioctadecanoyl-sn-glycerol 3-phosphate → 1,2-Diacyl-sn-glycerol (dioctadecanoyl, n-C18:0) + phosphate  (cytosol)

71. diacylglycerol kinase (n-C18:0) (DAGK180), EC 2.7.1.107
   1,2-Diacyl-sn-glycerol (dioctadecanoyl, n-C18:0) + ATP → ADP + H+ + 1,2-dioctadecanoyl-sn-glycerol 3-phosphate  (cytosol)
   Genes: WP_000085774.1 or WP_000977677.1 or MW1_RS21290 or WP_000715476.1

72. 1-octadecanoyl-sn-glycerol 3-phosphate O-acyltransferase (n-C18:0) (AGPAT180), EC 2.3.1.51
   1-octadecanoyl-sn-glycerol 3-phosphate + Octadecanoyl-ACP (n-C18:0ACP) → acyl carrier protein + 1,2-dioctadecanoyl-sn-glycerol 3-phosphate  (cytosol)
   Genes: MW1_RS11060 or WP_000616585.1 or MW1_RS01045 or WP_000277773.1

73. Lysophospholipase L1 (2-acylglycerophosphotidate, n-C18:0) (LPLIPAL1A180), EC 3.1.1.5
   1-octadecanoyl-sn-glycerol 3-phosphate + H2O → Glycerol 3-phosphate + H+ + octadecanoate (n-C18:0)  (cytosol)
   Genes: MW1_RS23845

74. glycerol-3-phosphate acyltransferase (C18:1) (G3PAT181), EC 2.3.1.15
   Glycerol 3-phosphate + cis-octadec-11-enoyl-[acyl-carrier protein] (n-C18:1) → 1-octadec-11-enoyl-sn-glycerol 3-phosphate + acyl carrier protein  (cytosol)
   Genes: (WP_000258965.1 or WP_000610849.1) or (MW1_RS17420 and MW1_RS18635)

75. 1-octadec-7-enoyl-sn-glycerol 3-phosphate O-acyltransferase (n-C18:1) (AGPAT181), EC 2.3.1.51
   1-octadec-11-enoyl-sn-glycerol 3-phosphate + cis-octadec-11-enoyl-[acyl-carrier protein] (n-C18:1) → acyl carrier protein + 1,2-dioctadec-11-enoyl-sn-glycerol 3-phosphate  (cytosol)
   Genes: WP_000616585.1 or MW1_RS11060 or MW1_RS01045 or WP_000277773.1

76. CDP-diacylglycerol synthetase (n-C18:1) (DASYN181), EC 2.7.7.41
   CTP + H+ + 1,2-dioctadec-11-enoyl-sn-glycerol 3-phosphate → CDP-1,2-dioctadec-11-enoylglycerol + Diphosphate  (cytosol)
   Genes: MW1_RS18480 or WP_000813584.1

77. Phosphatidylglycerol synthase (n-C18:1) (PGSA181), EC 2.7.8.5
   CDP-1,2-dioctadec-11-enoylglycerol + Glycerol 3-phosphate → CMP + H+ + Phosphatidylglycerophosphate (dioctadec-11-enoyl, n-C18:1)  (cytosol)
   Genes: MW1_RS18280 or WP_016718296.1

78. phosphatidylglycerol phosphate phosphatase (n-C18:1) (PGPP181), EC 3.1.3.27
   H2O + Phosphatidylglycerophosphate (dioctadec-11-enoyl, n-C18:1) → Phosphatidylglycerol (dioctadec-11-enoyl, n-C18:1) + phosphate  (cytosol)
   Genes: WP_000665103.1 or (MW1_RS23855 or MW1_RS06770 or MW1_RS11390)

79. Phosphatidylserine syntase (n-C18:1) (PSSA181), EC 2.7.8.8
   CDP-1,2-dioctadec-11-enoylglycerol + L-serine → CMP + H+ + phosphatidylserine (dioctadec-11-enoyl, n-C18:1)  (cytosol)
   Genes: WP_033678302.1 or MW1_RS07420 or MW1_RS04755 or WP_000285422.1

80. Phosphatidylserine decarboxylase (n-C18:1) (PSD181), EC 4.1.1.65
   H+ + phosphatidylserine (dioctadec-11-enoyl, n-C18:1) → CO2 + phosphatidylethanolamine (dioctadec-11-enoyl, n-C18:1)  (cytosol)
   Genes: WP_016718503.1 or MW1_RS21470

81. Lysophospholipase L1 (2-acylglycerophosphotidate, n-C18:1) (LPLIPAL1A181), EC 3.1.1.5
   1-octadec-11-enoyl-sn-glycerol 3-phosphate + H2O → Glycerol 3-phosphate + H+ + octadecenoate (n-C18:1)  (cytosol)
   Genes: MW1_RS23845

82. anteisopentadecanoyl-glycerol-3-phosphate O-acyltransferase (G3PATAI15), EC 2.3.1.15
   fa4coa,Anteiso-C15:0 CoA Anteisopentadecanoyl-CoA + Glycerol 3-phosphate + H+ → 1-anteisopentadecanoyl-sn-glycerol 3-phosphate (12-methyl-tetradecanoyl, anteiso-C15) + CoA  (cytosol)
   Genes: (WP_000258965.1 or WP_000610849.1) or (MW1_RS18635 and MW1_RS17420)

83. anteisopentadecanoyl-1-acylglycerol-3-phosphate O-acyltransferase (ACOAAGPATAI15), EC 2.3.1.51
   1-anteisopentadecanoyl-sn-glycerol 3-phosphate (12-methyl-tetradecanoyl, anteiso-C15) + fa4coa,Anteiso-C15:0 CoA Anteisopentadecanoyl-CoA → CoA + H+ + 1,2-dianteisopentadecanoyl-sn-glycerol 3-phosphate (12-methyl-tetradecanoyl, anteiso-C15)  (cytosol)
   Genes: WP_000277773.1 or MW1_RS01045 or WP_000616585.1 or MW1_RS11060

84. anteisopentadecanoyl-phosphatidate cytidylyltransferase (DASYNAI15), EC 2.7.7.41
   CTP + H+ + 1,2-dianteisopentadecanoyl-sn-glycerol 3-phosphate (12-methyl-tetradecanoyl, anteiso-C15) → CDP-1,2-dianteisopentadecanoylglycerol (12-methyl-tetradecanoyl, anteiso-C15) + Diphosphate  (cytosol)
   Genes: MW1_RS18480 or WP_000813584.1

85. anteisopentadecanoyl-CDPdiacylglycerolsn-glycerol-3-phosphate 3-phosphatidyltransferase (PGSAAI15), EC 2.7.8.5
   CDP-1,2-dianteisopentadecanoylglycerol (12-methyl-tetradecanoyl, anteiso-C15) + Glycerol 3-phosphate → CMP + H+ + Phosphatidylglycerophosphate (12-methyl-tetradecanoyl, anteiso-C15)  (cytosol)
   Genes: WP_016718296.1 or MW1_RS18280

86. anteisopentadecanoyl-Phosphatidylglycerophosphate phosphohydrolase (PGPPAI15), EC 3.1.3.27
   H2O + Phosphatidylglycerophosphate (12-methyl-tetradecanoyl, anteiso-C15) → Phosphatidylglycerol (12-methyl-tetradecanoyl, anteiso-C15) + phosphate  (cytosol)
   Genes: WP_000665103.1 or (MW1_RS23855 or MW1_RS06770 or MW1_RS11390)

87. anteisopentadecanoyl-CDPdiacylglycerol-serine O-phosphatidyltransferase (PSSAAI15), EC 2.7.8.8
   CDP-1,2-dianteisopentadecanoylglycerol (12-methyl-tetradecanoyl, anteiso-C15) + L-serine → CMP + H+ + Phosphatidylserine (12-methyl-tetradecanoyl, anteiso-C15)  (cytosol)
   Genes: WP_033678302.1 or MW1_RS07420 or MW1_RS04755 or WP_000285422.1

88. anteisopentadecanoyl-phosphatidylserine decarboxylase (PSDAI15), EC 4.1.1.65
   H+ + Phosphatidylserine (12-methyl-tetradecanoyl, anteiso-C15) → CO2 + Phosphatidylethanolamine (12-methyl-tetradecanoyl, anteiso-C15)  (cytosol)
   Genes: MW1_RS21470 or WP_016718503.1

89. anteisoheptadecanoyl-glycerol-3-phosphate O-acyltransferase (G3PATAI17), EC 2.3.1.15
   fa12coa,Anteiso-C17:0 CoA Anteisoheptadecanoyl-CoA + Glycerol 3-phosphate → 1-anteisoheptadecanoyl-sn-glycerol 3-phosphate (14-methyl-hexadecanoyl, anteiso-C17) + CoA  (cytosol)
   Genes: (WP_000610849.1 or WP_000258965.1) or (MW1_RS18635 and MW1_RS17420)

90. anteisoheptadecanoyl-1-acylglycerol-3-phosphate O-acyltransferase (ACOAAGPATAI17), EC 2.3.1.51
   1-anteisoheptadecanoyl-sn-glycerol 3-phosphate (14-methyl-hexadecanoyl, anteiso-C17) + fa12coa,Anteiso-C17:0 CoA Anteisoheptadecanoyl-CoA → CoA + 1,2-dianteisoheptadecanoyl-sn-glycerol 3-phosphate (14-methyl-hexadecanoyl, anteiso-C17)  (cytosol)
   Genes: MW1_RS11060 or WP_000616585.1 or WP_000277773.1 or MW1_RS01045

91. anteisoheptadecanoyl-phosphatidate cytidylyltransferase (DASYNAI17), EC 2.7.7.41
   CTP + H+ + 1,2-dianteisoheptadecanoyl-sn-glycerol 3-phosphate (14-methyl-hexadecanoyl, anteiso-C17) → CDP-1,2-dianteisoheptadecanoylglycerol (14-methyl-hexadecanoyl, anteiso-C17) + Diphosphate  (cytosol)
   Genes: MW1_RS18480 or WP_000813584.1

92. anteisoheptadecanoyl-CDPdiacylglycerolsn-glycerol-3-phosphate 3-phosphatidyltransferase (PGSAAI17), EC 2.7.8.5
   CDP-1,2-dianteisoheptadecanoylglycerol (14-methyl-hexadecanoyl, anteiso-C17) + Glycerol 3-phosphate → CMP + H+ + Phosphatidylglycerophosphate (14-methyl-hexadecanoyl, anteiso-C17)  (cytosol)
   Genes: WP_016718296.1 or MW1_RS18280

93. anteisoheptadecanoyl-Phosphatidylglycerophosphate phosphohydrolase (PGPPAI17), EC 3.1.3.27
   H2O + Phosphatidylglycerophosphate (14-methyl-hexadecanoyl, anteiso-C17) → Phosphatidylglycerol (14-methyl-hexadecanoyl, anteiso-C17) + phosphate  (cytosol)
   Genes: WP_000665103.1 or (MW1_RS23855 or MW1_RS11390 or MW1_RS06770)

94. anteisoheptadecanoyl-CDPdiacylglycerol-serine O-phosphatidyltransferase (PSSAAI17), EC 2.7.8.8
   CDP-1,2-dianteisoheptadecanoylglycerol (14-methyl-hexadecanoyl, anteiso-C17) + L-serine → CMP + H+ + Phosphatidylserine (14-methyl-hexadecanoyl, anteiso-C17)  (cytosol)
   Genes: WP_033678302.1 or MW1_RS07420 or WP_000285422.1 or MW1_RS04755

95. anteisoheptadecanoyl-phosphatidylserine decarboxylase (PSDAI17), EC 4.1.1.65
   H+ + Phosphatidylserine (14-methyl-hexadecanoyl, anteiso-C17) → CO2 + Phosphatidylethanolamine (14-methyl-hexadecanoyl, anteiso-C17)  (cytosol)
   Genes: MW1_RS21470 or WP_016718503.1

96. anteisoheptadecanoyl-phosphatidic acid phosphatase (PAAI17P), EC 3.1.3.4
   H2O + 1,2-dianteisoheptadecanoyl-sn-glycerol 3-phosphate (14-methyl-hexadecanoyl, anteiso-C17) → 1,2-Dianteisoheptadecanoyl-sn-glycerol + phosphate  (cytosol)

97. anteisoheptadecanoyl-UDP-glucosyltransferase (monoglucosyl) (AIHDUDPMG)
   1,2-Dianteisoheptadecanoyl-sn-glycerol + UDPglucose ⇌ H+ + Monoglucosyl-1,2 dianteisoheptadecanoylglycerol + UDP  (cytosol)
   Genes: MW1_RS02340

98. anteisoheptadecanoyl-UDP-glucosyltransferase (diglucosyl) (AIHDUPDG)
   Monoglucosyl-1,2 dianteisoheptadecanoylglycerol + UDPglucose ⇌ Diglucosyl-1,2 dianteisoheptadecanoylglycerol + H+ + UDP  (cytosol)
   Genes: MW1_RS02340

99. anteisoheptadecanoyl-Diacylglycerol kinase (IAHDGK), EC 2.7.1.107
   1,2-Dianteisoheptadecanoyl-sn-glycerol + ATP → ADP + H+ + 1,2-dianteisoheptadecanoyl-sn-glycerol 3-phosphate (14-methyl-hexadecanoyl, anteiso-C17)  (cytosol)
   Genes: WP_000715476.1 or MW1_RS21290 or WP_000977677.1 or WP_000085774.1